One subsystem of B_wexlerae (DriesClose/Validation-PaRMMoSaHN), a genome-scale metabolic model of an organism or community that the file does not name: 3 reactions and 7 genes.

- ATP + D-Tagatose 6-phosphate → H+ + ADP + D-Tagatose 1,6-biphosphate in the cytosol. ATP:D-tagatose-6-phosphate 1-phosphotransferase (EC 2.7.1.11), encoded by KMAKEL_06365 or KMAKEL_07600 or KMAKEL_17860. KEGG R03236; MetaNetX MNXR102509.
- D-Tagatose 1,6-biphosphate ⇌ Glycerone-phosphate + Glyceraldehyde3-phosphate in the cytosol. D-tagatose 1,6-bisphosphate D-glyceraldehyde-3-phosphate-lyase (glycerone-phosphate-forming) (EC 4.1.2.40), encoded by KMAKEL_03410 or KMAKEL_08485. KEGG R01069; MetaNetX MNXR104798.
- H2O + Lactose-6-phosphate → beta-D-Glucose + 6-Phospho-D-galactose in the cytosol. Lactose 6-phosphate 6-phosphogalactohydrolase (EC 3.2.1.85), encoded by KMAKEL_00035 or KMAKEL_11110. KEGG R03256, R06110; MetaNetX MNXR108051.

Subsystem: lactose and galactose degradation I